Selenocompound metabolism - Bifidobacterium longum subsp. infantis 157F
KEGG pathway blf00450
Organism: Bifidobacterium longum subsp. infantis 157F (Prokaryotes > Bacteria > Actinomycetota > Bifidobacterium)
The steps and any description are KEGG's general ones. This genome's genes are matched to them by orthology.
Class: Metabolism > Metabolism of other amino acids

## Reactions
* L-Selenocysteine => L-Alanine + Hydrogen selenide. L-Selenocysteine + Reduced acceptor <=> Hydrogen selenide + L-Alanine + Acceptor (R03599, EC 4.4.1.16). Catalysed by cysteine desulfurase / selenocysteine lyase: BLIF_0786.
* L-Selenocysteine => L-Selenocystathionine. O-Phosphorylhomoserine + L-Selenocysteine <=> L-Selenocystathionine + Orthophosphate (R04944, EC 2.5.1.48). Catalysed by cystathionine gamma-synthase: BLIF_0473.
* L-Selenocystathionine => Selenohomocysteine. L-Selenocystathionine + H2O <=> Selenohomocysteine + Ammonia + Pyruvate (R04941, EC 4.4.1.13). Catalysed by cysteine-S-conjugate beta-lyase: BLIF_1413; cysteine-S-conjugate beta-lyase: BLIF_1532, BLIF_1839.
* Selenohomocysteine => L-Selenomethionine. Selenohomocysteine + 5-Methyltetrahydropteroyltri-L-glutamate <=> L-Selenomethionine + Tetrahydropteroyltri-L-glutamate (R09365, EC 2.1.1.14). Catalysed by 5-methyltetrahydropteroyltriglutamate--homocysteine methyltransferase: BLIF_0935.
* L-Selenomethionine => Selenomethionyl-tRNA(Met). ATP + L-Selenomethionine + tRNA(Met) <=> AMP + Diphosphate + Selenomethionyl-tRNA(Met) (R04773, EC 6.1.1.10). Catalysed by methionyl-tRNA synthetase: BLIF_1899.
* L-Selenocysteine => L-Selenocystathionine. O-Succinyl-L-homoserine + L-Selenocysteine <=> L-Selenocystathionine + Succinate (R04946, EC 2.5.1.48). Catalysed by cystathionine gamma-synthase: BLIF_0473.
* Selenite => Hydrogen selenide. Hydrogen selenide + 3 NADP+ + 3 H2O <=> Selenite + 3 NADPH + 5 H+ (R03596, EC 1.8.1.9). Catalysed by thioredoxin reductase (NADPH): BLIF_0026, BLIF_1982.
* Methylselenic acid => Methaneselenol. 2 NADPH + 2 H+ + Methylselenic acid <=> 2 NADP+ + 2 H2O + Methaneselenol (R09372, EC 1.8.1.9). Catalysed by thioredoxin reductase (NADPH): BLIF_0026, BLIF_1982.
